# Cardiolipin Biosynthesis CL(16:0/16:0/16:1(9Z)/18:0) (SMP0026966, PW027843)

Organism: Homo sapiens
Category: Metabolite Pathway / Metabolic

## Summary
Cardiolipin (CL) is an important component of the inner mitochondrial membrane where it constitutes about 20% of the total lipid composition. It is essential for the optimal function of numerous enzymes that are involved in mitochondrial energy metabolism. (Wikipedia) Cardiolipin biosynthesis occurs mainly in the mitochondria, but there also exists an alternative synthesis route for CDP-diacylglycerol that takes place in the endoplasmic reticulum. This second route may supplement this pathway. All membrane-localized enzymes are coloured dark green in the image. First, dihydroxyacetone phosphate (or glycerone phosphate) from glycolysis is used by the cytosolic enzyme glycerol-3-phosphate dehydrogenase [NAD(+)] to synthesize sn-glycerol 3-phosphate. Second, the mitochondrial outer membrane enzyme glycerol-3-phosphate acyltransferase esterifies an acyl-group to the sn-1 position of sn-glycerol 3-phosphate to form 1-acyl-sn-glycerol 3-phosphate (lysophosphatidic acid or LPA). Third, the enzyme 1-acyl-sn-glycerol-3-phosphate acyltransferase converts LPA into phosphatidic acid (PA or 1,2-diacyl-sn-glycerol 3-phosphate) by esterifying an acyl-group to the sn-2 position of the glycerol backbone. PA is then transferred to the inner mitochondrial membrane to continue cardiolipin synthesis. Fourth, magnesium-dependent phosphatidate cytidylyltransferase catalyzes the conversion of PA into CDP-diacylglycerol. Fifth, CDP-diacylglycerol--glycerol-3-phosphate 3-phosphatidyltransferase synthesizes phosphatidylglycerophosphate (PGP). Sixth, phosphatidylglycerophosphatase and protein-tyrosine phosphatase dephosphorylates PGP to form phosphatidylglycerol (PG). Last, cardiolipin synthase catalyzes the synthesis of cardiolipin by transferring a phosphatidyl group from a second CDP-diacylglycerol to PG. It requires a divalent metal cation cofactor.

## Proteins
Phosphatidate cytidylyltransferase 2 (CDS2, O95674); Cardiolipin synthase (CRLS1, Q9UJA2); CDP-diacylglycerol--glycerol-3-phosphate 3-phosphatidyltransferase, mitochondrial (PGS1, Q32NB8); Glycerol-3-phosphate acyltransferase 1, mitochondrial (GPAM, Q9HCL2); Glycerol-3-phosphate dehydrogenase [NAD(+)], cytoplasmic (GPD1, P21695); Phosphatidylglycerophosphatase and protein-tyrosine phosphatase 1 (PTPMT1, Q8WUK0); 1-acyl-sn-glycerol-3-phosphate acyltransferase epsilon (AGPAT5, Q9NUQ2)

## Metabolites
CDP-DG(16:0/16:0); CDP-DG(16:1(9Z)/18:0); CL(16:0/16:0/16:1(9Z)/18:0); Coenzyme A; Cytidine monophosphate; Cytidine triphosphate; Dihydroxyacetone phosphate; Glycerol 3-phosphate; Hydrogen Ion; LPA(16:0/0:0); NAD; NADH; PA(16:0/16:0); PG(16:0/16:0); PGP(16:0/16:0); Palmityl-CoA; Phosphate; Pyrophosphate; Water

## Steps
1. NADH + Dihydroxyacetone phosphate + Hydrogen Ion => NAD + Glycerol 3-phosphate; enzyme: Glycerol-3-phosphate dehydrogenase [NAD(+)], cytoplasmic (GPD1)
2. Palmityl-CoA + Glycerol 3-phosphate => Coenzyme A + LPA(16:0/0:0); enzyme: Glycerol-3-phosphate acyltransferase 1, mitochondrial (GPAM)
3. Palmityl-CoA + LPA(16:0/0:0) => Coenzyme A + PA(16:0/16:0); enzyme: 1-acyl-sn-glycerol-3-phosphate acyltransferase epsilon (AGPAT5)
4. Cytidine triphosphate + PA(16:0/16:0) => Pyrophosphate + CDP-DG(16:0/16:0); enzyme: Phosphatidate cytidylyltransferase 2 (CDS2); EC 2.7.7.41
5. Glycerol 3-phosphate + CDP-DG(16:0/16:0) => Cytidine monophosphate + PGP(16:0/16:0); enzyme: CDP-diacylglycerol--glycerol-3-phosphate 3-phosphatidyltransferase, mitochondrial (PGS1); EC 2.7.8.5
6. Water + PGP(16:0/16:0) => PG(16:0/16:0) + Phosphate; enzyme: Phosphatidylglycerophosphatase and protein-tyrosine phosphatase 1 (PTPMT1)
7. PG(16:0/16:0) + CDP-DG(16:1(9Z)/18:0) => Cytidine monophosphate + CL(16:0/16:0/16:1(9Z)/18:0); enzyme: Cardiolipin synthase (CRLS1)

## Linked pathways
Glycolysis via Dihydroxyacetone phosphate

## References
PMID 16678169, PMID 21173190, PMID 22409430, PMID 18238778, PMID 16460752, PMID 24549054, PMID 7772607, PMID 14702039, PMID 17974005